succinate to plastoquinol oxidase in Diaphorobacter nitroreducens
Subsystem of Diaphorobacter-nitroreducens (paromita98/RECONSTRUCTION-OF-GENOME-SCALE-METABOLIC-MODEL), a genome-scale metabolic model of Diaphorobacter nitroreducens. It holds 6 reactions and 2 genes.

reaction | equation | compartment | EC | gene rule | PMID
fumarate reductase | Fumarate + Menaquinol 8 -> Succinate + Menaquinone 8 | cytosol | 1.3.5.1 | NZ_CP016278_1_500539_499844 | -
fumarate reductase complex (i.e. FRD, involved in anaerobic respiration, repressed in aerobic respiration) | Succinate + Ubiquinone-8 -> Fumarate + Ubiquinol-8 | cytosol | 1.3.5.1 | NZ_CP016278_1_500539_499844 or NZ_CP016278_1_502375_500573 | -
fumarate reductase | Fumarate + 2-Demethylmenaquinol 8 -> Succinate + 2-Demethylmenaquinone 8 | cytosol | 1.3.5.1 | NZ_CP016278_1_500539_499844 | -
Succinic dehydrogenase | Succinate + Ubiquinone-6 -> Fumarate + Ubiquinol-6 | cytosol | 1.3.5.1 | NZ_CP016278_1_500539_499844 or NZ_CP016278_1_502375_500573 | -
succinate dehydrogenase (menaquinol 7:0 proton) | Fumarate [cytosol] + mql7 [extracellular space] <-> Succinate [cytosol] + Menaquinone 7 [extracellular space] | several | 1.3.5.1 | NZ_CP016278_1_500539_499844 | -
succinate dehydrogenase (methylmenaquinol 7: 0proton) | Fumarate [cytosol] + methymenaquinol 7 [extracellular space] -> Succinate [cytosol] + methylmenaquinone 7 [extracellular space] | several | 1.3.5.1 | NZ_CP016278_1_500539_499844 | -

Genes: NZ_CP016278_1_500539_499844, NZ_CP016278_1_502375_500573